Phosphonate and phosphinate metabolism in Brachybacterium faecium (strain ATCC 43885 / DSM 4810 / NCIB 9860)
Subsystem of Path2Models BMID000000140708, a genome-scale metabolic model of Brachybacterium faecium (strain ATCC 43885 / DSM 4810 / NCIB 9860). It holds 12 reactions and 3 genes.
The model assigns no subsystems; reactions are grouped by the KEGG pathway of their KEGG reaction, so a group may be only a fragment of its pathway. Arrows are two-way because the pipeline did not curate directions.

1. Phosphonoacetate phosphonohydrolase (MNXR6705_i), EC 3.11.1.2
   H2O + hydrogen phosphonatoacetate(2-) <-> H(+) + acetate + phosphate  (intracellular)
   Genes: Bfae_22790

2. N-acetylbialaphos amidohydrolase (MNXR18468_i), EC 3.1.1.-
   H2O + N-acetyl-phophinothricin tripeptide <-> acetate + phophinothricin tripeptide  (intracellular)

3. CTP:choline-phosphate cytidylyltransferase (MNXR55167_i), EC 2.7.7.15
   diphosphate(3-) + CMP-N-trimethyl-2-aminoethylphosphonate <-> CTP(3-) + N-Trimethyl-2-aminoethylphosphonate  (intracellular)
   Genes: Bfae_27890

4. CTP:phosphonoformate cytidylyltransferase (MNXR18459_i)
   H(+) + diphosphate(3-) + CMP-5'-phosphonoformate <-> H(+) + phosphonatoformate + CTP(3-)  (intracellular)

5. R08864 (MNXR60973_i), EC 1.13.11.72
   H(+) + formate + hydroxymethylphosphonate <-> 2-hydroxyethylphosphonate + dioxygen  (intracellular)

6. 2-hydroxyethylphosphonate:NAD+ oxidoreductase (MNXR9097_i), EC 1.1.1.309
   H(+) + NADH(2-) + phosphonoacetaldehyde <-> 2-hydroxyethylphosphonate + NAD(+)  (intracellular)

7. phosphoenolpyruvate 2,3-phosphonomutase (MNXR57192_i), EC 5.4.2.9
   H(+) + phosphoenolpyruvate <-> 3-phosphonatopyruvate  (intracellular)
   Genes: MetaCyc_GH3P_1199_MONOMER

8. 3-phosphonopyruvate carboxy-lyase (MNXR57226_i), EC 4.1.1.82
   H(+) + CO(2) + phosphonoacetaldehyde <-> 2 H(+) + 3-phosphonatopyruvate  (intracellular)

9. 1-carboxyvinyl carboxyphosphonate phosphorylmutase (MNXR18460_i), EC 2.7.8.23
   1-carboxylatovinyl carboxylatophosphonate(3-) <-> carboxyphosphinopyruvate  (intracellular)
   Genes: MetaCyc_GH3P_1199_MONOMER

10. carboxyphosphonopyruvate carboxy-lyase (MNXR18461_i), EC 2.7.8.23
   H(+) + carboxyphosphinopyruvate <-> CO(2) + 3-[hydroxy(oxido)phosphoranyl]pyruvate(2-)  (intracellular)
   Genes: MetaCyc_GH3P_1199_MONOMER

11. acetyl-CoA:phosphinopyruvate C-acetyltransferase (thioester-hydrolysing, carboxymethyl forming) (MNXR18462_i)
   H2O + acetyl-CoA(4-) + 3-[hydroxy(oxido)phosphoranyl]pyruvate(2-) <-> H(+) + CoA + phosphinomethylmalate  (intracellular)

12. acetyl-CoA:demethylphosphinothricin N-acetyltransferase (MNXR18463_i), EC 2.3.1.-
   H(+) + CoA + N-acetyl demethylphosphinothricin <-> acetyl-CoA(4-) + demethyl-phosphinothricin  (intracellular)